One subsystem of AGORA2 Bacillus cereus ATCC 14579, a genome-scale metabolic model of Bacillus cereus ATCC 14579, version 2.01: 202 reactions and 92 genes (part 2 of 2).

reaction | equation | compartment | EC | gene rule | PMID
isotetradecanoyl-1-acylglycerol-3-phosphate O-acyltransferase | 1-isotetradecanoyl-sn-glycerol 3-phosphate (12-methyl-tridecanoyl, iso-C14) + fa1coa,Iso-C14:0 CoA Isotetradecanoyl-CoA -> CoA + H+ + 1,2-diisotetradecanoyl-sn-glycerol 3-phosphate (12-methyl-tridecanoyl, iso-C14) | cytosol | 2.3.1.51 | NP_830096.1 or BC2195 or NP_831960.1 or BC0228 | -
isotetradecanoyl-phosphatidate cytidylyltransferase | CTP + H+ + 1,2-diisotetradecanoyl-sn-glycerol 3-phosphate (12-methyl-tridecanoyl, iso-C14) -> CDP-1,2-diisotetradecanoylglycerol (12-methyl-tridecanoyl, iso-C14) + Diphosphate | cytosol | 2.7.7.41 | NP_833541.1 or BC3820 | -
isotetradecanoyl-CDPdiacylglycerolsn-glycerol-3-phosphate 3-phosphatidyltransferase | CDP-1,2-diisotetradecanoylglycerol (12-methyl-tridecanoyl, iso-C14) + Glycerol 3-phosphate -> CMP + H+ + Phosphatidylglycerophosphate (12-methyltridecanoyl, iso-C14) | cytosol | 2.7.8.5 | BC3781 or NP_833504.1 | -
isotetradecanoyl-Phosphatidylglycerophosphate phosphohydrolase | H2O + Phosphatidylglycerophosphate (12-methyltridecanoyl, iso-C14) -> Phosphatidylglycerol (12-methyltridecanoyl, iso-C14) + phosphate | cytosol | 3.1.3.27 | BC1290 or NP_832023.1 or NP_834459.1 or BC2260 or BC4755 or NP_831072.1 | -
isotetradecanoyl-CDPdiacylglycerol-serine O-phosphatidyltransferase | CDP-1,2-diisotetradecanoylglycerol (12-methyl-tridecanoyl, iso-C14) + L-serine -> CMP + H+ + Phosphatidylserine (12-methyl-tridecanoyl, iso-C14) | cytosol | 2.7.8.8 | NP_833242.1 or BC0976 or NP_830762.1 or BC1416 or BC3509 or NP_831196.1 | -
isotetradecanoyl-phosphatidylserine decarboxylase | H+ + Phosphatidylserine (12-methyl-tridecanoyl, iso-C14) -> CO2 + Phosphatidylethanolamine (12-methyl-tridecanoyl, iso-C14) | cytosol | 4.1.1.65 | BC4335 or NP_834047.1 | -
isopentadecanoyl-glycerol-3-phosphate O-acyltransferase | Glycerol 3-phosphate + H+ + fa3coa,Iso-C15:0 CoA Isopentadecanoyl-CoA -> 1-isopentadecanoyl-sn-glycerol 3-phosphate (13-methyl-tetradecanoyl, iso-C15) + CoA | cytosol | 2.3.1.15 | BC3851 and BC3604 | -
isopentadecanoyl-1-acylglycerol-3-phosphate O-acyltransferase | 1-isopentadecanoyl-sn-glycerol 3-phosphate (13-methyl-tetradecanoyl, iso-C15) + fa3coa,Iso-C15:0 CoA Isopentadecanoyl-CoA -> CoA + H+ + 1,2-diisopentadecanoyl-sn-glycerol 3-phosphate (13-methyl-tetradecanoyl, iso-C15) | cytosol | 2.3.1.51 | NP_831960.1 or BC2195 or NP_830096.1 or BC0228 | -
isopentadecanoyl-phosphatidate cytidylyltransferase | CTP + H+ + 1,2-diisopentadecanoyl-sn-glycerol 3-phosphate (13-methyl-tetradecanoyl, iso-C15) -> CDP-1,2-diisopentadecanoylglycerol (13-methyl-tetradecanoyl, iso-C15) + Diphosphate | cytosol | 2.7.7.41 | NP_833541.1 or BC3820 | -
isopentadecanoyl-CDPdiacylglycerolsn-glycerol-3-phosphate 3-phosphatidyltransferase | CDP-1,2-diisopentadecanoylglycerol (13-methyl-tetradecanoyl, iso-C15) + Glycerol 3-phosphate -> CMP + H+ + Phosphatidylglycerophosphate (13-methyltetradecanoyl, iso-C15) | cytosol | 2.7.8.5 | NP_833504.1 or BC3781 | -
isopentadecanoyl-Phosphatidylglycerophosphate phosphohydrolase | H2O + Phosphatidylglycerophosphate (13-methyltetradecanoyl, iso-C15) -> Phosphatidylglycerol (13-methyltetradecanoyl, iso-C15) + phosphate | cytosol | 3.1.3.27 | BC1290 or NP_832023.1 or NP_834459.1 or BC2260 or BC4755 or NP_831072.1 | -
isopentadecanoyl-CDPdiacylglycerol-serine O-phosphatidyltransferase | CDP-1,2-diisopentadecanoylglycerol (13-methyl-tetradecanoyl, iso-C15) + L-serine -> CMP + H+ + Phosphatidylserine (13-methyl-tetradecanoyl, iso-C15) | cytosol | 2.7.8.8 | NP_833242.1 or BC0976 or NP_830762.1 or BC1416 or BC3509 or NP_831196.1 | -
isopentadecanoyl-phosphatidylserine decarboxylase | H+ + Phosphatidylserine (13-methyl-tetradecanoyl, iso-C15) -> CO2 + Phosphatidylethanolamine (13-methyl-tetradecanoyl, iso-C15) | cytosol | 4.1.1.65 | BC4335 or NP_834047.1 | -
isohexadecanoyl-glycerol-3-phosphate O-acyltransferase | Glycerol 3-phosphate + H+ + fa6coa,Iso-C16:0 CoA Isohexadecanoyl-CoA -> 1-isohexadecanoyl-sn-glycerol 3-phosphate (14-methyl-pentadecanoyl, iso-C16) + CoA | cytosol | 2.3.1.15 | BC3851 and BC3604 | -
isohexadecanoyl-1-acylglycerol-3-phosphate O-acyltransferase | 1-isohexadecanoyl-sn-glycerol 3-phosphate (14-methyl-pentadecanoyl, iso-C16) + fa6coa,Iso-C16:0 CoA Isohexadecanoyl-CoA -> CoA + H+ + 1,2-diisohexadecanoyl-sn-glycerol 3-phosphate (14-methyl-pentadecanoyl, iso-C16) | cytosol | 2.3.1.51 | BC2195 or NP_830096.1 or NP_831960.1 or BC0228 | -
isohexadecanoyl-phosphatidate cytidylyltransferase | CTP + H+ + 1,2-diisohexadecanoyl-sn-glycerol 3-phosphate (14-methyl-pentadecanoyl, iso-C16) -> CDP-1,2-diisohexadecanoylglycerol (14-methyl-pentadecanoyl, iso-C16) + Diphosphate | cytosol | 2.7.7.41 | BC3820 or NP_833541.1 | -
isohexadecanoyl-CDPdiacylglycerolsn-glycerol-3-phosphate 3-phosphatidyltransferase | CDP-1,2-diisohexadecanoylglycerol (14-methyl-pentadecanoyl, iso-C16) + Glycerol 3-phosphate -> CMP + H+ + Phosphatidylglycerophosphate (14-methylpentadecanoyl, iso-C16) | cytosol | 2.7.8.5 | BC3781 or NP_833504.1 | -
isohexadecanoyl-Phosphatidylglycerophosphate phosphohydrolase | H2O + Phosphatidylglycerophosphate (14-methylpentadecanoyl, iso-C16) -> Phosphatidylglycerol (14-methylpentadecanoyl, iso-C16) + phosphate | cytosol | 3.1.3.27 | BC1290 or NP_834459.1 or NP_832023.1 or BC2260 or NP_831072.1 or BC4755 | -
isohexadecanoyl-CDPdiacylglycerol-serine O-phosphatidyltransferase | CDP-1,2-diisohexadecanoylglycerol (14-methyl-pentadecanoyl, iso-C16) + L-serine -> CMP + H+ + Phosphatidylserine (14-methyl-pentadecanoyl, iso-C16) | cytosol | 2.7.8.8 | NP_833242.1 or BC0976 or NP_830762.1 or BC1416 or BC3509 or NP_831196.1 | -
isohexadecanoyl-phosphatidylserine decarboxylase | H+ + Phosphatidylserine (14-methyl-pentadecanoyl, iso-C16) -> CO2 + Phosphatidylethanolamine (14-methyl-pentadecanoyl, iso-C16) | cytosol | 4.1.1.65 | BC4335 or NP_834047.1 | -
isoheptadecanoyl-glycerol-3-phosphate O-acyltransferase | Glycerol 3-phosphate + fa11coa, Iso-C17:0 CoA Isoheptadecanoyl-CoA -> 1-isoheptadecanoyl-sn-glycerol 3-phosphate (15-methyl-hexadecanoyl, iso-C17) + CoA | cytosol | 2.3.1.15 | BC3851 and BC3604 | -
isoheptadecanoyl-1-acylglycerol-3-phosphate O-acyltransferase | 1-isoheptadecanoyl-sn-glycerol 3-phosphate (15-methyl-hexadecanoyl, iso-C17) + fa11coa, Iso-C17:0 CoA Isoheptadecanoyl-CoA -> CoA + 1,2-diisoheptadecanoyl-sn-glycerol 3-phosphate (15-methyl-hexadecanoyl, iso-C17) | cytosol | 2.3.1.51 | NP_831960.1 or BC2195 or NP_830096.1 or BC0228 | -
isoheptadecanoyl-phosphatidate cytidylyltransferase | CTP + H+ + 1,2-diisoheptadecanoyl-sn-glycerol 3-phosphate (15-methyl-hexadecanoyl, iso-C17) -> CDP-1,2-diisoheptadecanoylglycerol (15-methyl-hexadecanoyl, iso-C17) + Diphosphate | cytosol | 2.7.7.41 | NP_833541.1 or BC3820 | -
isoheptadecanoyl-CDPdiacylglycerolsn-glycerol-3-phosphate 3-phosphatidyltransferase | CDP-1,2-diisoheptadecanoylglycerol (15-methyl-hexadecanoyl, iso-C17) + Glycerol 3-phosphate -> CMP + H+ + Phosphatidylglycerophosphate (15-methyl-hexadecanoyl, iso-C17) | cytosol | 2.7.8.5 | BC3781 or NP_833504.1 | -
isoheptadecanoyl-Phosphatidylglycerophosphate phosphohydrolase | H2O + Phosphatidylglycerophosphate (15-methyl-hexadecanoyl, iso-C17) -> Phosphatidylglycerol (15-methyl-hexadecanoyl, iso-C17) + phosphate | cytosol | 3.1.3.27 | BC1290 or NP_834459.1 or NP_832023.1 or BC2260 or BC4755 or NP_831072.1 | -
isoheptadecanoyl-CDPdiacylglycerol-serine O-phosphatidyltransferase | CDP-1,2-diisoheptadecanoylglycerol (15-methyl-hexadecanoyl, iso-C17) + L-serine -> CMP + H+ + Phosphatidylserine (15-methyl-hexadecanoyl, iso-C17) | cytosol | 2.7.8.8 | BC1416 or BC3509 or NP_831196.1 or NP_833242.1 or BC0976 or NP_830762.1 | -
isoheptadecanoyl-phosphatidylserine decarboxylase | H+ + Phosphatidylserine (15-methyl-hexadecanoyl, iso-C17) -> CO2 + Phosphatidylethanolamine (15-methyl-hexadecanoyl, iso-C17) | cytosol | 4.1.1.65 | BC4335 or NP_834047.1 | -
isoheptadecanoyl-phosphatidic acid phosphatase | H2O + 1,2-diisoheptadecanoyl-sn-glycerol 3-phosphate (15-methyl-hexadecanoyl, iso-C17) -> 1,2-Diisoheptadecanoyl-sn-glycerol + phosphate | cytosol | 3.1.3.4 | - | -
isoheptadecanoyl-Diacylglycerol kinase | 1,2-Diisoheptadecanoyl-sn-glycerol + ATP -> ADP + H+ + 1,2-diisoheptadecanoyl-sn-glycerol 3-phosphate (15-methyl-hexadecanoyl, iso-C17) | cytosol | 2.7.1.107 | NP_834011.1 or BC4299 | -
glycerol-3-phosphate cytidylyltransferase | CTP + Glycerol 3-phosphate + H+ -> CDPglycerol + Diphosphate | cytosol | 2.7.7.39 | - | -
Glycerol-3-Phosphate Dehydrogenase (NAD) | Glycerol 3-phosphate + NAD+ <-> Dihydroxyacetone phosphate + H+ + NADH | cytosol | 1.1.1.94 | BC1505 or BC1505 | -
Alkaline Phosphatase | Dihydroxyacetone phosphate + H2O -> glycerone + phosphate | cytosol | 3.1.3.1 | NP_834710.1 or BC4343 or NP_834055.1 or NP_830618.1 or NP_834528.1 or NP_830297.1 or NP_831801.1 or NP_832732.1 or NP_834696.1 or NP_830921.1 or BC2986 | -
dihydroxyacetone kinase | ATP + glycerone -> ADP + Dihydroxyacetone phosphate + H+ | cytosol | 2.7.1.29 | BC0981 | -
Acyl-CoA:glycerone-phosphate O-acyltransferase | Acyl coenzyme A + Dihydroxyacetone phosphate <-> 1-acylglycerone 3-phosphate(2-) + CoA + H+ | cytosol | - | BC5405 or NP_835066.1 | -
glycerol-3-phosphate dehydrogenase (NADP) | Glycerol 3-phosphate + NADP+ -> Dihydroxyacetone phosphate + H+ + NADPH | cytosol | 1.1.1.94 | BC1505 or BC1505 | -
glycerol-3-phosphate dehydrogenase (ubiquinone-8) | Glycerol 3-phosphate + Ubiquinone-8 -> Dihydroxyacetone phosphate + Ubiquinol-8 | cytosol | 1.1.99.5 | NP_830822.1 | -
glycerol-3-phosphate dehydrogenase (menaquinone-8) | Glycerol 3-phosphate + Menaquinone 8 -> Dihydroxyacetone phosphate + Menaquinol 8 | cytosol | 1.1.99.5 | BC1036 | -
glycerol-3-phosphate dehydrogenase (demethylmenaquinone-8) | 2-Demethylmenaquinone 8 + Glycerol 3-phosphate -> 2-Demethylmenaquinol 8 + Dihydroxyacetone phosphate | cytosol | 1.1.99.5 | BC1036 | -
glycerol 3 phosphate dehydrogenase FAD irreversible | FAD + Glycerol 3-phosphate -> Dihydroxyacetone phosphate + FADH2 | cytosol | - | BC1036 or NP_830822.1 | -
Phosphatidylserine syntase (n-C14:0) | CDP-1,2-ditetradecanoylglycerol + L-serine -> CMP + H+ + phosphatidylserine (ditetradecanoyl, n-C14:0) | cytosol | 2.7.8.8 | BC1416 or NP_831196.1 or BC3509 or BC0976 or NP_833242.1 or NP_830762.1 | -
Phosphatidylserine decarboxylase (n-C14:0) | H+ + phosphatidylserine (ditetradecanoyl, n-C14:0) -> CO2 + phosphatidylethanolamine (ditetradecanoyl, n-C14:0) | cytosol | 4.1.1.65 | BC4335 or NP_834047.1 | -
anteisopentadecanoyl-UDP-glucosyltransferase (monoglucosyl) | 1,2-Dianteisopentadecanoyl-sn-glycerol + UDPglucose <-> H+ + Monoglucosyl-1,2 dianteisopentadecanoylglycerol + UDP | cytosol | - | BC0493 | -
anteisopentadecanoyl-UDP-glucosyltransferase (diglucosyl) | Monoglucosyl-1,2 dianteisopentadecanoylglycerol + UDPglucose <-> Diglucosyl-1,2 dianteisopentadecanoylglycerol + H+ + UDP | cytosol | - | BC0493 | -
apolipoprotein N acyl transferase | Acetyl-CoA + H2O + 2,3,4,5-Tetrahydrodipicolinate <-> N Acetyl L 2 amino 6 oxopimelate + CoA | cytosol | 2.3.1.- | BC3981 or NP_833700.1 | -
CTP:D-fructose-6-phosphate 1-phosphotransferase | CTP + D-Fructose 6-phosphate <-> CDP + D-Fructose 1,6-bisphosphate + H+ | cytosol | - | NP_829923.1 or BC0021 | -
diacylglycerol kinase (n-C12:0) | 1,2-Diacyl-sn-glycerol (didodecanoyl, n-C12:0) + ATP -> ADP + H+ + 1,2-didodecanoyl-sn-glycerol 3-phosphate | cytosol | 2.7.1.107 | NP_834011.1 or BC4299 | -
diacylglycerol kinase (n-C14:0) | 1,2-Diacyl-sn-glycerol (ditetradecanoyl, n-C14:0) + ATP -> ADP + H+ + 1,2-ditetradecanoyl-sn-glycerol 3-phosphate | cytosol | 2.7.1.107 | BC4299 or NP_834011.1 | -
diacylglycerol kinase (n-C14:1) | 1,2-Diacyl-sn-glycerol (ditetradec-7-enoyl, n-C14:1) + ATP -> ADP + H+ + 1,2-ditetradec-7-enoyl-sn-glycerol 3-phosphate | cytosol | 2.7.1.107 | NP_834011.1 or BC4299 | -
diacylglycerol kinase (n-C16:0) | 1,2-Diacyl-sn-glycerol (dihexadecanoyl, n-C16:0) + ATP -> ADP + H+ + 1,2-dihexadecanoyl-sn-glycerol 3-phosphate | cytosol | 2.7.1.107 | NP_834011.1 or BC4299 | -
diacylglycerol kinase (n-C16:1) | 1,2-Diacyl-sn-glycerol (dihexadec-9-enoyl, n-C16:1) + ATP -> ADP + H+ + 1,2-dihexadec-9-enoyl-sn-glycerol 3-phosphate | cytosol | 2.7.1.107 | BC4299 or NP_834011.1 | -
diacylglycerol kinase (n-C18:1) | 1,2-Diacyl-sn-glycerol (dioctadec-11-enoyl, n-C18:1) + ATP -> ADP + H+ + 1,2-dioctadec-11-enoyl-sn-glycerol 3-phosphate | cytosol | 2.7.1.107 | BC4299 or NP_834011.1 | -
Ethanolamine-Phosphate Cytidylyltransferase | (2-Aminoethyl)phosphonate + CTP + H+ -> CMP-2-aminoethylphosphonate + Diphosphate | cytosol | 2.7.7.14 | BC4329 | -
Glycerophosphodiester Phosphodiesterase (Glycerophosphocholine) | sn-Glycero-3-phosphocholine + H2O -> Choline + Glycerol 3-phosphate + H+ | cytosol | 3.1.4.2, 3.1.4.46 | (NP_835035.1 or NP_832431.1 or BC4167 or NP_833882.1 or BC0591 or BC5374 or NP_830408.1 or NP_833229.1) or (BC2676 or BC3495) | -
Choline dehydrogenase (NADP) | Choline + NADP+ <-> betaine aldehyde + H+ + NADPH | cytosol | - | NP_831985.1 or NP_830592.1 or BC2660 or BC2220 or NP_832416.1 or BC4365 | -
Phosphatidylcholine:Sterol O-Acyltransferase | cholesterol + Phosphatidylcholine -> lysophosphatidylcholine + cholesterol ester | cytosol | 2.3.1.43 | NP_833835.1 or BC4117 | -
Lysolecithin 2,3-acylmutase | 2-Acyl-Sn-Glycero-3-Phosphocholine <-> lysophosphatidylcholine | cytosol | - | BC0188 or NP_830056.1 | -
Lysoplasmalogen Ethanolamine Phosphohydrolase | 1-(1-Alkenyl)-Sn-Glycero-3-Phosphoethanolamine + H2O -> 1-(1-Alkenyl)-Sn-Glycerol + O-phosphonatoethanaminium(1-) + H+ | cytosol | 3.1.4.38 | NP_830484.1 | -
Phosphoethanolamine Cytidyltransferase | CTP + O-phosphonatoethanaminium(1-) + H+ -> CDP-ethanolamine(1-) + Diphosphate | cytosol | 2.7.7.14 | BC4329 | -
Alkyl Acylglycerol Phosphoethanolamine Transferase | 1-alkyl 2-acylglycerol + CDP-ethanolamine(1-) + H+ -> 1-alkyl 2-acylglycerol 3-phosphoethanolamine + CMP + H2O | cytosol | - | NP_833633.1 or BC3913 | -
anteisopentadecanoyl-Diacylglycerol kinase | 1,2-Dianteisopentadecanoyl-sn-glycerol + ATP -> ADP + H+ + 1,2-dianteisopentadecanoyl-sn-glycerol 3-phosphate (12-methyl-tetradecanoyl, anteiso-C15) | cytosol | 2.7.1.107 | BC4299 or NP_834011.1 | -
isohexadecanoyl-Diacylglycerol kinase | 1,2-Diisohexadecanoyl-sn-glycerol + ATP -> ADP + H+ + 1,2-diisohexadecanoyl-sn-glycerol 3-phosphate (14-methyl-pentadecanoyl, iso-C16) | cytosol | 2.7.1.107 | BC4299 or NP_834011.1 | -
isopentadecanoyl-Diacylglycerol kinase | 1,2-Diisopentadecanoyl-sn-glycerol + ATP -> ADP + H+ + 1,2-diisopentadecanoyl-sn-glycerol 3-phosphate (13-methyl-tetradecanoyl, iso-C15) | cytosol | 2.7.1.107 | NP_834011.1 or BC4299 | -
isotetradecanoyl-Diacylglycerol kinase | 1,2-Diisotetradecanoyl-sn-glycerol + ATP -> ADP + H+ + 1,2-diisotetradecanoyl-sn-glycerol 3-phosphate (12-methyl-tridecanoyl, iso-C14) | cytosol | 2.7.1.107 | BC4299 or NP_834011.1 | -
Lysophospholipase L1 (2-acylglycerophosphoethanolamine, n-C12:0) | 1-Acyl-sn-glycero-3-phosphoethanolamine (n-C12:0) + H2O -> laurate + sn-Glycero-3-phosphoethanolamine + H+ | cytosol | 3.1.1.5 | (BC1788 or BC4753) or (NP_831561.1 or NP_834457.1) | -
Glycerophosphodiester phosphodiesterase (Glycerophosphoethanolamine) | sn-Glycero-3-phosphoethanolamine + H2O -> Ethanolamine + Glycerol 3-phosphate + H+ | cytosol | 3.1.4.46 | (NP_832431.1 or BC4167 or NP_835035.1 or NP_833229.1 or NP_830408.1 or BC5374 or NP_833882.1 or BC0591) or (BC2676 or BC3495) | -
Lysophospholipase L1 (2-acylglycerophosphoethanolamine, n-C14:0) | 1-Acyl-sn-glycero-3-phosphoethanolamine (n-C14:0) + H2O -> sn-Glycero-3-phosphoethanolamine + H+ + tetradecanoate (n-C14:0) | cytosol | 3.1.1.5 | (BC1788 or BC4753) or (NP_834457.1 or NP_831561.1) | -
Lysophospholipase L1 (2-acylglycerophosphoethanolamine, n-C14:1) | 1-Acyl-sn-glycero-3-phosphoethanolamine (n-C14:1) + H2O -> sn-Glycero-3-phosphoethanolamine + H+ + tetradecenoate (n-C14:1) | cytosol | 3.1.1.5 | (BC1788 or BC4753) or (NP_834457.1 or NP_831561.1) | -
Lysophospholipase L1 (2-acylglycerophosphoethanolamine, n-C16:0) | 1-Acyl-sn-glycero-3-phosphoethanolamine (n-C16:0) + H2O -> sn-Glycero-3-phosphoethanolamine + H+ + Hexadecanoate (n-C16:0) | cytosol | 3.1.1.5 | (BC1788 or BC4753) or (NP_831561.1 or NP_834457.1) | -
Lysophospholipase L1 (2-acylglycerophosphoethanolamine, n-C16:1) | 1-Acyl-sn-glycero-3-phosphoethanolamine (n-C16:1) + H2O -> sn-Glycero-3-phosphoethanolamine + H+ + Hexadecenoate (n-C16:1) | cytosol | 3.1.1.5 | (BC1788 or BC4753) or (NP_831561.1 or NP_834457.1) | -
Lysophospholipase L1 (2-acylglycerophosphoethanolamine, n-C18:0) | 1-Acyl-sn-glycero-3-phosphoethanolamine (n-C18:0) + H2O -> sn-Glycero-3-phosphoethanolamine + H+ + octadecanoate (n-C18:0) | cytosol | 3.1.1.5 | (BC1788 or BC4753) or (NP_834457.1 or NP_831561.1) | -
Lysophospholipase L1 (2-acylglycerophosphoethanolamine, n-C18:1) | 1-Acyl-sn-glycero-3-phosphoethanolamine (n-C18:1) + H2O -> sn-Glycero-3-phosphoethanolamine + H+ + octadecenoate (n-C18:1) | cytosol | 3.1.1.5 | (BC4753 or BC1788) or (NP_834457.1 or NP_831561.1) | -
Lysophospholipase L1 (2-acylglycerophosphoglycerol, n-C12:0) | 1-Acyl-sn-glycero-3-phosphoglycerol (n-C12:0) + H2O -> laurate + Glycerophosphoglycerol + H+ | cytosol | 3.1.1.5 | (BC4753 or BC1788) or (NP_834457.1 or NP_831561.1) | -
Glycerophosphodiester phosphodiesterase (Glycerophosphoglycerol) | Glycerophosphoglycerol + H2O -> Glycerol 3-phosphate + Glycerol + H+ | cytosol | 3.1.4.46 | (NP_833229.1 or NP_833882.1 or BC0591 or BC5374 or NP_830408.1 or NP_835035.1 or BC4167 or NP_832431.1) or (BC3495 or BC2676) | -
Lysophospholipase L1 (2-acylglycerophosphoglycerol, n-C14:0) | 1-Acyl-sn-glycero-3-phosphoglycerol (n-C14:0) + H2O -> Glycerophosphoglycerol + H+ + tetradecanoate (n-C14:0) | cytosol | 3.1.1.5 | (BC4753 or BC1788) or (NP_834457.1 or NP_831561.1) | -
Lysophospholipase L1 (2-acylglycerophosphoglycerol, n-C14:1) | 1-Acyl-sn-glycero-3-phosphoglycerol (n-C14:1) + H2O -> Glycerophosphoglycerol + H+ + tetradecenoate (n-C14:1) | cytosol | 3.1.1.5 | (BC4753 or BC1788) or (NP_834457.1 or NP_831561.1) | -
Lysophospholipase L1 (2-acylglycerophosphoglycerol, n-C16:0) | 1-Acyl-sn-glycero-3-phosphoglycerol (n-C16:0) + H2O -> Glycerophosphoglycerol + H+ + Hexadecanoate (n-C16:0) | cytosol | 3.1.1.5 | (BC1788 or BC4753) or (NP_831561.1 or NP_834457.1) | -
Lysophospholipase L1 (2-acylglycerophosphoglycerol, n-C16:1) | 1-Acyl-sn-glycero-3-phosphoglycerol (n-C16:1) + H2O -> Glycerophosphoglycerol + H+ + Hexadecenoate (n-C16:1) | cytosol | 3.1.1.5 | (BC1788 or BC4753) or (NP_834457.1 or NP_831561.1) | -
Lysophospholipase L1 (2-acylglycerophosphoglycerol, n-C18:0) | 1-Acyl-sn-glycero-3-phosphoglycerol (n-C18:0) + H2O -> Glycerophosphoglycerol + H+ + octadecanoate (n-C18:0) | cytosol | 3.1.1.5 | (BC1788 or BC4753) or (NP_834457.1 or NP_831561.1) | -
Lysophospholipase L1 (2-acylglycerophosphoglycerol, n-C18:1) | 1-Acyl-sn-glycero-3-phosphoglycerol (n-C18:1) + H2O -> Glycerophosphoglycerol + H+ + octadecenoate (n-C18:1) | cytosol | 3.1.1.5 | (BC4753 or BC1788) or (NP_831561.1 or NP_834457.1) | -
Lysophospholipase L2 (2-acylglycerophosphotidate, n-C12:0) | 2-dodecanoyl-sn-glycerol 3-phosphate + H2O -> laurate + Glycerol 3-phosphate + 2 H+ | cytosol | 3.1.1.5 | (BC4753 or BC1788) or (NP_831561.1 or NP_834457.1) | -
Lysophospholipase L2 (2-acylglycerophosphotidate, n-C14:0) | 2-tetradecanoyl-sn-glycerol 3-phosphate + H2O -> Glycerol 3-phosphate + 2 H+ + tetradecanoate (n-C14:0) | cytosol | 3.1.1.5 | (BC1788 or BC4753) or (NP_834457.1 or NP_831561.1) | -
Lysophospholipase L2 (2-acylglycerophosphotidate, n-C14:1) | 2-tetradec-7-enoyl-sn-glycerol 3-phosphate + H2O -> Glycerol 3-phosphate + 2 H+ + tetradecenoate (n-C14:1) | cytosol | 3.1.1.5 | (BC4753 or BC1788) or (NP_831561.1 or NP_834457.1) | -
Lysophospholipase L2 (2-acylglycerophosphotidate, n-C16:0) | 2-hexadecanoyl-sn-glycerol 3-phosphate + H2O -> Glycerol 3-phosphate + 2 H+ + Hexadecanoate (n-C16:0) | cytosol | 3.1.1.5 | (BC4753 or BC1788) or (NP_831561.1 or NP_834457.1) | -
Lysophospholipase L2 (2-acylglycerophosphotidate, n-C16:1) | 2-hexadec-9-enoyl-sn-glycerol 3-phosphate + H2O -> Glycerol 3-phosphate + 2 H+ + Hexadecenoate (n-C16:1) | cytosol | 3.1.1.5 | (BC4753 or BC1788) or (NP_834457.1 or NP_831561.1) | -
Lysophospholipase L2 (2-acylglycerophosphotidate, n-C18:0) | 2-octadecanoyl-sn-glycerol 3-phosphate + H2O -> Glycerol 3-phosphate + 2 H+ + octadecanoate (n-C18:0) | cytosol | 3.1.1.5 | (BC4753 or BC1788) or (NP_834457.1 or NP_831561.1) | -
Lysophospholipase L2 (2-acylglycerophosphotidate, n-C18:1) | 2-octadec-11-enoyl-sn-glycerol 3-phosphate + H2O -> Glycerol 3-phosphate + 2 H+ + octadecenoate (n-C18:1) | cytosol | 3.1.1.5 | (BC4753 or BC1788) or (NP_834457.1 or NP_831561.1) | -
Lysophospholipase L2 (2-acylglycerophosphoethanolamine, n-C12:0) | 2-Acyl-sn-glycero-3-phosphoethanolamine (n-C12:0) + H2O -> laurate + sn-Glycero-3-phosphoethanolamine + H+ | cytosol | 3.1.1.5 | (BC1788 or BC4753) or (NP_834457.1 or NP_831561.1) | -
Lysophospholipase L2 (2-acylglycerophosphoethanolamine, n-C14:0) | 2-Acyl-sn-glycero-3-phosphoethanolamine (n-C14:0) + H2O -> sn-Glycero-3-phosphoethanolamine + H+ + tetradecanoate (n-C14:0) | cytosol | 3.1.1.5 | (BC1788 or BC4753) or (NP_834457.1 or NP_831561.1) | -
Lysophospholipase L2 (2-acylglycerophosphoethanolamine, n-C14:1) | 2-Acyl-sn-glycero-3-phosphoethanolamine (n-C14:1) + H2O -> sn-Glycero-3-phosphoethanolamine + H+ + tetradecenoate (n-C14:1) | cytosol | 3.1.1.5 | (BC1788 or BC4753) or (NP_831561.1 or NP_834457.1) | -
Lysophospholipase L2 (2-acylglycerophosphoethanolamine, n-C16:0) | 2-Acyl-sn-glycero-3-phosphoethanolamine (n-C16:0) + H2O -> sn-Glycero-3-phosphoethanolamine + H+ + Hexadecanoate (n-C16:0) | cytosol | 3.1.1.5 | (BC1788 or BC4753) or (NP_834457.1 or NP_831561.1) | -
Lysophospholipase L2 (2-acylglycerophosphoethanolamine, n-C16:1) | 2-Acyl-sn-glycero-3-phosphoethanolamine (n-C16:1) + H2O -> sn-Glycero-3-phosphoethanolamine + H+ + Hexadecenoate (n-C16:1) | cytosol | 3.1.1.5 | (BC4753 or BC1788) or (NP_831561.1 or NP_834457.1) | -
Lysophospholipase L2 (2-acylglycerophosphoethanolamine, n-C18:0) | 2-Acyl-sn-glycero-3-phosphoethanolamine (n-C18:0) + H2O -> sn-Glycero-3-phosphoethanolamine + H+ + octadecanoate (n-C18:0) | cytosol | 3.1.1.5 | (BC4753 or BC1788) or (NP_831561.1 or NP_834457.1) | -
Lysophospholipase L2 (2-acylglycerophosphoethanolamine, n-C18:1) | 2-Acyl-sn-glycero-3-phosphoethanolamine (n-C18:1) + H2O -> sn-Glycero-3-phosphoethanolamine + H+ + octadecenoate (n-C18:1) | cytosol | 3.1.1.5 | (BC1788 or BC4753) or (NP_834457.1 or NP_831561.1) | -
Lysophospholipase L2 (2-acylglycerophosphoglycerol, n-C12:0) | 2-Acyl-sn-glycero-3-phosphoglycerol (n-C12:0) + H2O -> laurate + Glycerophosphoglycerol + H+ | cytosol | 3.1.1.5 | (BC4753 or BC1788) or (NP_834457.1 or NP_831561.1) | -
Lysophospholipase L2 (2-acylglycerophosphoglycerol, n-C14:0) | 2-Acyl-sn-glycero-3-phosphoglycerol (n-C14:0) + H2O -> Glycerophosphoglycerol + H+ + tetradecanoate (n-C14:0) | cytosol | 3.1.1.5 | (BC4753 or BC1788) or (NP_831561.1 or NP_834457.1) | -
Lysophospholipase L2 (2-acylglycerophosphoglycerol, n-C14:1) | 2-Acyl-sn-glycero-3-phosphoglycerol (n-C14:1) + H2O -> Glycerophosphoglycerol + H+ + tetradecenoate (n-C14:1) | cytosol | 3.1.1.5 | (BC4753 or BC1788) or (NP_831561.1 or NP_834457.1) | -
Lysophospholipase L2 (2-acylglycerophosphoglycerol, n-C16:0) | 2-Acyl-sn-glycero-3-phosphoglycerol (n-C16:0) + H2O -> Glycerophosphoglycerol + H+ + Hexadecanoate (n-C16:0) | cytosol | 3.1.1.5 | (BC4753 or BC1788) or (NP_834457.1 or NP_831561.1) | -
Lysophospholipase L2 (2-acylglycerophosphoglycerol, n-C16:1) | 2-Acyl-sn-glycero-3-phosphoglycerol (n-C16:1) + H2O -> Glycerophosphoglycerol + H+ + Hexadecenoate (n-C16:1) | cytosol | 3.1.1.5 | (BC4753 or BC1788) or (NP_831561.1 or NP_834457.1) | -
Lysophospholipase L2 (2-acylglycerophosphoglycerol, n-C18:0) | 2-Acyl-sn-glycero-3-phosphoglycerol (n-C18:0) + H2O -> Glycerophosphoglycerol + H+ + octadecanoate (n-C18:0) | cytosol | 3.1.1.5 | (BC4753 or BC1788) or (NP_831561.1 or NP_834457.1) | -
Lysophospholipase L2 (2-acylglycerophosphoglycerol, n-C18:1) | 2-Acyl-sn-glycero-3-phosphoglycerol (n-C18:1) + H2O -> Glycerophosphoglycerol + H+ + octadecenoate (n-C18:1) | cytosol | 3.1.1.5 | (BC1788 or BC4753) or (NP_831561.1 or NP_834457.1) | -
CTP:N-methylethanolamine-phosphate cytidylyltransferase | N-methylethanolaminium phosphate(1-) + CTP + H+ <-> CDP-N-methylethanolamine + Diphosphate | cytosol | - | BC0106 or NP_829987.1 | -

Subsystem: Glycerophospholipid metabolism